Gut microbiome atlas model msp_0151: Glycerophospholipid metabolism
Organism: Butyricimonas synergistica 2 (metagenomic species pangenome msp_0151)
12 reactions.
The model file names no subsystems; reactions are grouped by the subsystem or pathway that their identifiers have in BiGG, VMH, KEGG or MetaCyc, so a group may be only a fragment of its pathway.

reaction | equation | compartment | EC | gene rule | PMID
rxn00758: sn-Glycero-3-phosphocholine glycerophosphohydrolase | H2O + Glycerophosphocholine => Glycerol-3-phosphate + Choline | cytosol | 3.1.4.2, 3.1.4.46 | - | -
rxn00616: sn-Glycerol-3-phosphate:(acceptor) 2-oxidoreductase | FAD + Glycerol-3-phosphate <=> Glycerone-phosphate + FADH2 | cytosol | 1.1.99.5 | - | -
rxn00611: sn-Glycerol-3-phosphate:NAD+ 2-oxidoreductase | NADH + H+ + Glycerone-phosphate => NAD + Glycerol-3-phosphate | cytosol | 1.1.1.8, 1.1.1.94, 1.1.1.261 | - | -
rxn00621: CTP:sn-glycerol-3-phosphate cytidylyltransferase | CTP + Glycerol-3-phosphate <=> PPi + CDPglycerol | cytosol | 2.7.7.39 | - | -
rxn01073: sn-Glycero-3-phosphoethanolamine glycerophosphohydrolase | H2O + Glycerophosphoethanolamine => Glycerol-3-phosphate + Aminoethanol | cytosol | 3.1.4.2, 3.1.4.46 | - | -
rxn01380: CTP:choline-phosphate cytidylyltransferase | CTP + Phosphocholine <=> PPi + CDPcholine | cytosol | 2.7.7.15 | - | -
rxn06043: CTP:phosphatidate cytidyltransferase | CTP + 1,2-diacyl-sn-glycerol 3-phosphate <=> PPi + CDP-diacylglycerol | cytosol | 2.7.7.41 | - | -
rxn06089: Phosphatidylethanolamine 1-acylhydrolase | H2O + Phosphatidylethanolamine => Carboxylic acid + H+ + L-1-Lysophosphatidylethanolamine | cytosol | 3.1.1.32 | - | -
rxn07267: cardiolipin synthase | 2 Phosphatidylglycerol <=> Glycerol + Cardiolipin | cytosol | 2.7.8.- | - | -
rxn01478: S-Adenosyl-L-methionine:ethanolamine-phosphate N-methyltransferase | S-Adenosyl-L-methionine + Phosphoethanolamine => S-Adenosyl-homocysteine + H+ + N-Methylethanolamine phosphate | cytosol | 2.1.1.103 | - | -
rxn04682: S-Adenosyl-L-methionine:phosphodimethylethanolamine | S-Adenosyl-homocysteine + H+ + Phosphocholine => S-Adenosyl-L-methionine + Phosphodimethylethanolamine | cytosol | 2.1.1.103 | - | -
rxn04681: S-Adenosyl-L-methionine:methylethanolamine phosphate | S-Adenosyl-L-methionine + N-Methylethanolamine phosphate => S-Adenosyl-homocysteine + H+ + Phosphodimethylethanolamine | cytosol | 2.1.1.103 | - | -